One subsystem of 999422.3 (emmamglass/ProbioticsAndWomensHealth), a genome-scale metabolic model of Segatella maculosa OT 289: 3 reactions and 3 genes.
The model file names no subsystems; reactions are grouped by the subsystem or pathway that their identifiers have in BiGG, VMH, KEGG or MetaCyc, so a group may be only a fragment of its pathway.
Identifiers like poc:NCTC13071_02629 are KEGG genes, often of other species, which seem to stand in for this genome's matching genes.

1. UDP-N-acetylmuramate:L-alanine ligase (ADP-forming), EC 6.3.2.8
   ATP + L-Alanine + UDP-MurNAc -> ADP + Phosphate + H+ + UDP-N-acetylmuramoyl-L-alanine  (cytosol)
   Genes: poc:NCTC13071_02629

2. UDP-N-acetylmuramoyl-L-alanine:D-glutamate ligase(ADP-forming), EC 6.3.2.9
   UDP-N-acetylmuramoyl-L-alanine + D-Glutamate + ATP -> UDP-N-acetylmuramoyl-L-alanyl-D-glutamate + ADP + Phosphate + H+  (cytosol)
   Genes: poc:NCTC13071_02626

3. Glutamate Racemase, EC 5.1.1.3
   L-Glutamate <-> D-Glutamate  (cytosol)
   Genes: poc:NCTC13071_00851

Genes: poc:NCTC13071_02626, poc:NCTC13071_02629, poc:NCTC13071_00851

Subsystem: D-Glutamine and D-glutamate metabolism